One subsystem of Development C. militaris GSMM  (PanyawarinSoommat/Development-Cordyceps-militaris), a genome-scale metabolic model of an organism or community that the file does not name: 115 reactions and 10 genes.

reaction | equation | compartment | EC | gene rule | PMID
long-chain-fatty-acid--CoA ligase 2 | atp + CoA + stearate -> amp + diphosphate + stearoyl-coa | peroxisome | - | CCM_05072 or CCM_06701 or CCM_05216 or CCM_05423 or CCM_05690 or CCM_07930 or CCM_08889 | -
long-chain-fatty-acid--CoA ligase 2 | atp + CoA + arachidate -> amp + diphosphate + arachidoyl-coa | peroxisome | - | CCM_05072 or CCM_06701 or CCM_05216 or CCM_05423 or CCM_05690 or CCM_07930 or CCM_08889 | -
long-chain-fatty-acid--CoA ligase 2 | atp + CoA + heptadecanoate -> amp + heptadecanoyl-coa + diphosphate | peroxisome | - | CCM_05072 or CCM_06701 or CCM_05216 or CCM_05423 or CCM_05690 or CCM_07930 or CCM_08889 | -
long-chain-fatty-acid--CoA ligase 2 | atp + CoA + palmitate -> amp + palmitoyl-coa + diphosphate | peroxisome | - | CCM_05072 or CCM_06701 or CCM_05216 or CCM_05423 or CCM_05690 or CCM_07930 or CCM_08889 | -
long-chain-fatty-acid--CoA ligase 2 | atp + CoA + pentadecanoate -> amp + pentadecanoyl-coa + diphosphate | peroxisome | - | CCM_05072 or CCM_06701 or CCM_05216 or CCM_05423 or CCM_05690 or CCM_07930 or CCM_08889 | -
long-chain-fatty-acid--CoA ligase 2 | atp + CoA + myristate -> amp + myristoyl-coa + diphosphate | peroxisome | - | CCM_05072 or CCM_06701 or CCM_05216 or CCM_05423 or CCM_05690 or CCM_07930 or CCM_08889 | -
long-chain-fatty-acid--CoA ligase 2 | atp + CoA + laurate -> amp + diphosphate + lauroyl-coa | peroxisome | - | CCM_05072 or CCM_06701 or CCM_05216 or CCM_05423 or CCM_05690 or CCM_07930 or CCM_08889 | -
long-chain-fatty-acid--CoA ligase 2 | atp + CoA + decanoate -> amp + decanoyl-coa + diphosphate | peroxisome | - | CCM_05072 or CCM_06701 or CCM_05216 or CCM_05423 or CCM_05690 or CCM_07930 or CCM_08889 | -
long-chain-fatty-acid--CoA ligase 2 | atp + CoA + octanoate -> amp + octanoyl-coa + diphosphate | peroxisome | - | CCM_05072 or CCM_06701 or CCM_05216 or CCM_05423 or CCM_05690 or CCM_07930 or CCM_08889 | -
carnitine O-acetyltransferase | heptanoyl-coa + carnitine <-> CoA + heptanoylcarnitine | mitochondria | - | CCM_02926 | -
carnitine O-acetyltransferase | nonanoyl-coa + carnitine <-> CoA + nonanoylcarnitine | mitochondria | - | CCM_02926 | -
carnitine O-acetyltransferase | butyryl-coa + carnitine <-> CoA + butyrylcarnitine | mitochondria | - | CCM_02926 | -
carnitine O-acetyltransferase | carnitine + undecanoyl-coa <-> CoA + undecanoylcarnitine | mitochondria | - | CCM_02926 | -
carnitine O-acetyltransferase | tridecanoyl-coa + carnitine <-> CoA + tridecanoylcarnitine | mitochondria | - | CCM_02926 | -
carnitine O-acetyltransferase | pentadecanoyl-coa + carnitine <-> CoA + pentadecanoylcarnitine | mitochondria | - | CCM_02926 | -
carnitine O-acetyltransferase | heptadecanoyl-coa + carnitine <-> CoA + heptadecanoylcarnitine | mitochondria | - | CCM_02926 | -
carnitine O-acetyltransferase | hexanoyl-coa + carnitine <-> CoA + hexanoylcarnitine | mitochondria | - | CCM_02926 | -
carnitine O-acetyltransferase | octanoyl-coa + carnitine <-> CoA + octanoylcarnitine | mitochondria | - | CCM_02926 | -
carnitine O-acetyltransferase | decanoyl-coa + carnitine <-> CoA + decanoylcarnitine | mitochondria | - | CCM_02926 | -
carnitine O-acetyltransferase | lauroyl-coa + carnitine <-> CoA + lauroylcarnitine | mitochondria | - | CCM_02926 | -
carnitine O-acetyltransferase | myristoyl-coa + carnitine <-> CoA + myristoylcarnitine | mitochondria | - | CCM_02926 | -
carnitine O-acetyltransferase | palmitoyl-coa + carnitine <-> CoA + palmitoylcarnitine | mitochondria | - | CCM_02926 | -
carnitine O-acetyltransferase | stearoyl-coa + carnitine <-> CoA + stearoylcarnitine | mitochondria | - | CCM_02926 | -
carnitine O-acetyltransferase | arachidoyl-coa + carnitine <-> CoA + arachidoylcarnitine | mitochondria | - | CCM_02926 | -
carnitine O-acetyltransferase | propionyl-coa + carnitine <-> CoA + propionylcarnitine | cytosol | - | CCM_04812 | -
carnitine O-acetyltransferase | pentanoyl-coa + carnitine <-> CoA + pentanoylcarnitine | mitochondria | - | CCM_02926 | -
carnitine O-acetyltransferase | propionyl-coa + carnitine <-> CoA + propionylcarnitine | mitochondria | - | CCM_02926 | -
acyl-ACP-hydrolase | h2o + acyl-[acp] -> acyl-carrier protein + free fatty acids | cytosol | - | CCM_02997 | -
acetyl coenzyme A-acyl-carrier-protein transacylase | acetyl-coa + acyl-carrier protein -> CoA + acetyl-[acp] | cytosol | - | CCM_02997 | -
[ACP]acetyltransferase | butyryl-coa + acyl-carrier protein <-> CoA + butyryl-[acp] | cytosol | - | CCM_02997 | -
acyl-ACP-hydrolase | h2o + butyryl-[acp] -> butyrate + acyl-carrier protein | cytosol | - | CCM_02997 | -
[ACP]acetyltransferase | heptanoyl-coa + acyl-carrier protein <-> CoA + heptanoyl-[acp] | cytosol | - | CCM_02997 | -
acyl-ACP-hydrolase | h2o + heptanoyl-[acp] -> heptanoate + acyl-carrier protein | cytosol | - | CCM_02997 | -
[ACP]acetyltransferase | nonanoyl-coa + acyl-carrier protein <-> CoA + nonanoyl-[acp] | cytosol | - | CCM_02997 | -
acyl-ACP-hydrolase | h2o + nonanoyl-[acp] -> nonanoate + acyl-carrier protein | cytosol | - | CCM_02997 | -
[ACP]acetyltransferase | undecanoyl-coa + acyl-carrier protein <-> CoA + undecanoyl-[acp] | cytosol | - | CCM_02997 | -
acyl-ACP-hydrolase | h2o + undecanoyl-[acp] -> undecanoate + acyl-carrier protein | cytosol | - | CCM_02997 | -
[ACP]acetyltransferase | tridecanoyl-coa + acyl-carrier protein <-> CoA + tridecanoyl-[acp] | cytosol | - | CCM_02997 | -
acyl-ACP-hydrolase | h2o + tridecanoyl-[acp] -> tridecanoate + acyl-carrier protein | cytosol | - | CCM_02997 | -
[ACP]acetyltransferase | pentadecanoyl-coa + acyl-carrier protein <-> CoA + pentadecanoyl-[acp] | cytosol | - | CCM_02997 | -
acyl-ACP-hydrolase | h2o + pentadecanoyl-[acp] -> pentadecanoate + acyl-carrier protein | cytosol | - | CCM_02997 | -
[ACP]acetyltransferase | heptadecanoyl-coa + acyl-carrier protein <-> CoA + heptadecanoyl-[acp] | cytosol | - | CCM_02997 | -
acyl-ACP-hydrolase | h2o + heptadecanoyl-[acp] -> heptadecanoate + acyl-carrier protein | cytosol | - | CCM_02997 | -
[ACP]acetyltransferase | hexanoyl-coa + acyl-carrier protein <-> CoA + hexanoyl-[acp] | cytosol | - | CCM_02997 | -
acyl-ACP-hydrolase | h2o + hexanoyl-[acp] -> hexanoate + acyl-carrier protein | cytosol | - | CCM_02997 | -
malonyl CoA-acyl carrier protein transacylase | malonyl-coa + acyl-carrier protein <-> CoA + malonyl-[acp] | cytosol | - | CCM_02997 | -
[ACP]acetyltransferase | octanoyl-coa + acyl-carrier protein <-> CoA + octanoyl-[acp] | cytosol | - | CCM_02997 | -
acyl-ACP-hydrolase | h2o + octanoyl-[acp] -> octanoate + acyl-carrier protein | cytosol | - | CCM_02997 | -
[ACP]acetyltransferase | decanoyl-coa + acyl-carrier protein <-> CoA + decanoyl-[acp] | cytosol | - | CCM_02997 | -
acyl-ACP-hydrolase | h2o + decanoyl-[acp] -> decanoate + acyl-carrier protein | cytosol | - | CCM_02997 | -
[ACP]acetyltransferase | lauroyl-coa + acyl-carrier protein <-> CoA + lauroyl-[acp] | cytosol | - | CCM_02997 | -
acyl-ACP-hydrolase | h2o + lauroyl-[acp] -> laurate + acyl-carrier protein | cytosol | - | CCM_02997 | -
[ACP]acetyltransferase | myristoyl-coa + acyl-carrier protein <-> CoA + myristoyl-[acp] | cytosol | - | CCM_02997 | -
acyl-ACP-hydrolase | h2o + myristoyl-[acp] -> myristate + acyl-carrier protein | cytosol | - | CCM_02997 | -
[ACP]acetyltransferase | palmitoyl-coa + acyl-carrier protein <-> CoA + palmitoyl-[acp] | cytosol | - | CCM_02997 | -
acyl-ACP-hydrolase | h2o + palmitoyl-[acp] -> palmitate + acyl-carrier protein | cytosol | - | CCM_02997 | -
[ACP]acetyltransferase | stearoyl-coa + acyl-carrier protein <-> CoA + stearoyl-[acp] | cytosol | - | CCM_02997 | -
acyl-ACP-hydrolase | h2o + stearoyl-[acp] -> stearate + acyl-carrier protein | cytosol | - | CCM_02997 | -
[ACP]acetyltransferase | arachidoyl-coa + acyl-carrier protein <-> CoA + arachidoyl-[acp] | cytosol | - | CCM_02997 | -
acyl-ACP-hydrolase | h2o + arachidoyl-[acp] -> arachidate + acyl-carrier protein | cytosol | - | CCM_02997 | -
[ACP]acetyltransferase | pentanoyl-coa + acyl-carrier protein <-> CoA + pentanoyl-[acp] | cytosol | - | CCM_02997 | -
acyl-ACP-hydrolase | h2o + pentanoyl-[acp] -> valerate + acyl-carrier protein | cytosol | - | CCM_02997 | -
[ACP]acetyltransferase | hexadecenoyl-coa + acyl-carrier protein <-> CoA + hexadecenoyl-[acp] | cytosol | - | CCM_02997 | -
acyl-ACP-hydrolase | h2o + hexadecenoyl-[acp] -> hexadecenoate + acyl-carrier protein | cytosol | - | CCM_02997 | -
[ACP]acetyltransferase | hexadecadienoyl-coa + acyl-carrier protein <-> CoA + hexadecadienoyl-[acp] | cytosol | - | CCM_02997 | -
acyl-ACP-hydrolase | h2o + hexadecadienoyl-[acp] -> hexadecadienoate + acyl-carrier protein | cytosol | - | CCM_02997 | -
[ACP]acetyltransferase | heptadecenoyl-coa + acyl-carrier protein <-> CoA + heptadecenoyl-[acp] | cytosol | - | CCM_02997 | -
acyl-ACP-hydrolase | h2o + heptadecenoyl-[acp] -> heptadecenoate + acyl-carrier protein | cytosol | - | CCM_02997 | -
[ACP]acetyltransferase | oleoyl-coa + acyl-carrier protein <-> CoA + octadecenoyl-[acp] | cytosol | - | CCM_02997 | -
acyl-ACP-hydrolase | h2o + octadecenoyl-[acp] -> oleate + acyl-carrier protein | cytosol | - | CCM_02997 | -
[ACP]acetyltransferase | linoleoyl-coa + acyl-carrier protein <-> CoA + linoleoyl-[acp] | cytosol | - | CCM_02997 | -
acyl-ACP-hydrolase | h2o + linoleoyl-[acp] -> linoleate + acyl-carrier protein | cytosol | - | CCM_02997 | -
[ACP]acetyltransferase | linolenoyl-coa + acyl-carrier protein <-> CoA + octadecadienoyl-[acp] | cytosol | - | CCM_02997 | -
acyl-ACP-hydrolase | h2o + octadecadienoyl-[acp] -> linolenate + acyl-carrier protein | cytosol | - | CCM_02997 | -
[ACP]acetyltransferase | CoA + acyl-[acp] <-> acyl-coa + acyl-carrier protein | cytosol | - | CCM_02997 | -
long-chain-fatty-acid-CoA ligase | atp + CoA + linolenate -> amp + diphosphate + linolenoyl-coa | cytosol | - | CCM_05072 or CCM_06701 or CCM_05216 or CCM_05423 or CCM_05690 or CCM_07930 or CCM_08889 | -
long-chain-fatty-acid-CoA ligase | atp + CoA + linoleate -> amp + diphosphate + linoleoyl-coa | cytosol | - | CCM_05072 or CCM_06701 or CCM_05216 or CCM_05423 or CCM_05690 or CCM_07930 or CCM_08889 | -
long-chain-fatty-acid-CoA ligase | atp + CoA + oleate -> amp + diphosphate + oleoyl-coa | cytosol | - | CCM_05072 or CCM_06701 or CCM_05216 or CCM_05423 or CCM_05690 or CCM_07930 or CCM_08889 | -
long-chain-fatty-acid-CoA ligase | atp + CoA + heptadecenoate -> amp + diphosphate + heptadecenoyl-coa | cytosol | - | CCM_05072 or CCM_06701 or CCM_05216 or CCM_05423 or CCM_05690 or CCM_07930 or CCM_08889 | -
long-chain-fatty-acid-CoA ligase | atp + CoA + hexadecadienoate -> amp + diphosphate + hexadecadienoyl-coa | cytosol | - | CCM_05072 or CCM_06701 or CCM_05216 or CCM_05423 or CCM_05690 or CCM_07930 or CCM_08889 | -
long-chain-fatty-acid-CoA ligase | atp + CoA + hexadecenoate -> amp + diphosphate + hexadecenoyl-coa | cytosol | - | CCM_05072 or CCM_06701 or CCM_05216 or CCM_05423 or CCM_05690 or CCM_07930 or CCM_08889 | -
long-chain-fatty-acid-CoA ligase | atp + CoA + valerate -> amp + diphosphate + pentanoyl-coa | cytosol | - | CCM_05072 or CCM_06701 or CCM_05216 or CCM_05423 or CCM_05690 or CCM_07930 or CCM_08889 | -
carnitine O-acetyltransferase | pentanoyl-coa + carnitine <-> CoA + pentanoylcarnitine | cytosol | - | CCM_04812 | -
long-chain-fatty-acid-CoA ligase | atp + CoA + arachidate -> amp + diphosphate + arachidoyl-coa | cytosol | - | CCM_05072 or CCM_06701 or CCM_05216 or CCM_05423 or CCM_05690 or CCM_07930 or CCM_08889 | -
carnitine O-acetyltransferase | arachidoyl-coa + carnitine <-> CoA + arachidoylcarnitine | cytosol | - | CCM_04812 | -
long-chain-fatty-acid-CoA ligase | atp + CoA + stearate -> amp + diphosphate + stearoyl-coa | cytosol | - | CCM_05072 or CCM_06701 or CCM_05216 or CCM_05423 or CCM_05690 or CCM_07930 or CCM_08889 | -
carnitine O-acetyltransferase | stearoyl-coa + carnitine <-> CoA + stearoylcarnitine | cytosol | - | CCM_04812 | -
long-chain-fatty-acid-CoA ligase | atp + CoA + palmitate -> amp + palmitoyl-coa + diphosphate | cytosol | - | CCM_05072 or CCM_06701 or CCM_05216 or CCM_05423 or CCM_05690 or CCM_07930 or CCM_08889 | -
carnitine O-acetyltransferase | palmitoyl-coa + carnitine <-> CoA + palmitoylcarnitine | cytosol | - | CCM_04812 | -
long-chain-fatty-acid-CoA ligase | atp + CoA + myristate -> amp + myristoyl-coa + diphosphate | cytosol | - | CCM_05072 or CCM_06701 or CCM_05216 or CCM_05423 or CCM_05690 or CCM_07930 or CCM_08889 | -
carnitine O-acetyltransferase | myristoyl-coa + carnitine <-> CoA + myristoylcarnitine | cytosol | - | CCM_04812 | -
long-chain-fatty-acid-CoA ligase | atp + CoA + laurate -> amp + diphosphate + lauroyl-coa | cytosol | - | CCM_05072 or CCM_06701 or CCM_05216 or CCM_05423 or CCM_05690 or CCM_07930 or CCM_08889 | -
carnitine O-acetyltransferase | lauroyl-coa + carnitine <-> CoA + lauroylcarnitine | cytosol | - | CCM_04812 | -
long-chain-fatty-acid-CoA ligase | atp + CoA + decanoate -> amp + decanoyl-coa + diphosphate | cytosol | - | CCM_05072 or CCM_06701 or CCM_05216 or CCM_05423 or CCM_05690 or CCM_07930 or CCM_08889 | -
carnitine O-acetyltransferase | decanoyl-coa + carnitine <-> CoA + decanoylcarnitine | cytosol | - | CCM_04812 | -
long-chain-fatty-acid-CoA ligase | atp + CoA + octanoate -> amp + octanoyl-coa + diphosphate | cytosol | - | CCM_05072 or CCM_06701 or CCM_05216 or CCM_05423 or CCM_05690 or CCM_07930 or CCM_08889 | -
carnitine O-acetyltransferase | octanoyl-coa + carnitine <-> CoA + octanoylcarnitine | cytosol | - | CCM_04812 | -
long-chain-fatty-acid-CoA ligase | atp + CoA + hexanoate -> amp + diphosphate + hexanoyl-coa | cytosol | - | CCM_05072 or CCM_06701 or CCM_05216 or CCM_05423 or CCM_05690 or CCM_07930 or CCM_08889 | -
carnitine O-acetyltransferase | hexanoyl-coa + carnitine <-> CoA + hexanoylcarnitine | cytosol | - | CCM_04812 | -
long-chain-fatty-acid-CoA ligase | atp + CoA + heptadecanoate -> amp + heptadecanoyl-coa + diphosphate | cytosol | - | CCM_05072 or CCM_06701 or CCM_05216 or CCM_05423 or CCM_05690 or CCM_07930 or CCM_08889 | -
carnitine O-acetyltransferase | heptadecanoyl-coa + carnitine <-> CoA + heptadecanoylcarnitine | cytosol | - | CCM_04812 | -
long-chain-fatty-acid-CoA ligase | atp + CoA + pentadecanoate -> amp + pentadecanoyl-coa + diphosphate | cytosol | - | CCM_05072 or CCM_06701 or CCM_05216 or CCM_05423 or CCM_05690 or CCM_07930 or CCM_08889 | -
carnitine O-acetyltransferase | pentadecanoyl-coa + carnitine <-> CoA + pentadecanoylcarnitine | cytosol | - | CCM_04812 | -
long-chain-fatty-acid-CoA ligase | atp + CoA + tridecanoate -> amp + diphosphate + tridecanoyl-coa | cytosol | - | CCM_05072 or CCM_06701 or CCM_05216 or CCM_05423 or CCM_05690 or CCM_07930 or CCM_08889 | -
carnitine O-acetyltransferase | tridecanoyl-coa + carnitine <-> CoA + tridecanoylcarnitine | cytosol | - | CCM_04812 | -
long-chain-fatty-acid-CoA ligase | atp + CoA + undecanoate -> amp + diphosphate + undecanoyl-coa | cytosol | - | CCM_05072 or CCM_06701 or CCM_05216 or CCM_05423 or CCM_05690 or CCM_07930 or CCM_08889 | -
carnitine O-acetyltransferase | carnitine + undecanoyl-coa <-> CoA + undecanoylcarnitine | cytosol | - | CCM_04812 | -
long-chain-fatty-acid-CoA ligase | atp + nonanoate + CoA -> amp + nonanoyl-coa + diphosphate | cytosol | - | CCM_05072 or CCM_06701 or CCM_05216 or CCM_05423 or CCM_05690 or CCM_07930 or CCM_08889 | -
carnitine O-acetyltransferase | nonanoyl-coa + carnitine <-> CoA + nonanoylcarnitine | cytosol | - | CCM_04812 | -
long-chain-fatty-acid-CoA ligase | atp + CoA + heptanoate -> amp + heptanoyl-coa + diphosphate | cytosol | - | CCM_05072 or CCM_06701 or CCM_05216 or CCM_05423 or CCM_05690 or CCM_07930 or CCM_08889 | -
carnitine O-acetyltransferase | heptanoyl-coa + carnitine <-> CoA + heptanoylcarnitine | cytosol | - | CCM_04812 | -
long-chain-fatty-acid-CoA ligase | atp + CoA + butyrate -> amp + diphosphate + butyryl-coa | cytosol | - | CCM_05072 or CCM_06701 or CCM_05216 or CCM_05423 or CCM_05690 or CCM_07930 or CCM_08889 | -
carnitine O-acetyltransferase | butyryl-coa + carnitine <-> CoA + butyrylcarnitine | cytosol | - | CCM_04812 | -
long-chain-fatty-acid-CoA ligase | atp + CoA + free fatty acids -> acyl-coa + amp + diphosphate | cytosol | - | CCM_05072 or CCM_06701 or CCM_05216 or CCM_05423 or CCM_05690 or CCM_07930 or CCM_08889 | -
O-acetylcarnitine mitochondrial membrane transport | acetyl-coa + carnitine <-> CoA + acetylcarnitine | mitochondria | - | CCM_02926 | -

Genes: CCM_02997, CCM_05072, CCM_06701, CCM_05216, CCM_05423, CCM_05690, CCM_07930, CCM_08889, CCM_04812, CCM_02926

Subsystem: Fatty acid transfer reactions